Tyrosine metabolism in halophilic archaeon DL31
Subsystem of Path2Models BMID000000141091, a genome-scale metabolic model of halophilic archaeon DL31. It holds 13 reactions and 12 genes.
The model assigns no subsystems; reactions are grouped by the KEGG pathway of their KEGG reaction, so a group may be only a fragment of its pathway. Arrows are two-way because the pipeline did not curate directions.

- 2 H(+) + NADH(2-) + succinate(2-) ⇌ 4-oxobutanoate + H2O + NAD(+) in the intracellular. Succinate-semialdehyde:NAD+ oxidoreductase (EC 1.2.1.16, 1.2.1.24), encoded by Halar_2493 or Halar_2858.
- 2 H(+) + succinate(2-) + NADPH ⇌ 4-oxobutanoate + H2O + NADP(+) in the intracellular. Succinate-semialdehyde:NADP+ oxidoreductase (EC 1.2.1.16, 1.2.1.79), encoded by Halar_2493 or Halar_2858 or MetaCyc_GJDQ_1804_MONOMER or MetaCyc_GJDQ_2175_MONOMER.
- H2O + dioxygen + L-Normetanephrine ⇌ NH4(+) + 3-methoxy-4-hydroxyphenylglycolaldehyde + hydrogen peroxide in the intracellular. L-Normetanephrine:oxygen oxidoreductase (deaminating) (copper-containing) (EC 1.4.3.4), encoded by Halar_3668 or MetaCyc_GJDQ_3003_MONOMER.
- H(+) + H2O + dioxygen + Metanephrine ⇌ H(+) + 3-methoxy-4-hydroxyphenylglycolaldehyde + hydrogen peroxide + methylammonium in the intracellular. L-Metanephrine:oxygen oxidoreductase (deaminating) (flavin-containing) (EC 1.4.3.4), encoded by Halar_3668 or MetaCyc_GJDQ_3003_MONOMER.
- H2O + R-adrenaline + dioxygen ⇌ 3,4-dihydroxymandelaldehyde + hydrogen peroxide + methylammonium in the intracellular. 4-[(1R)-1-Hydroxy-2-(methylamino)ethyl]-1,2-benzenediol:oxygen oxidoreductase(deaminating)(flavin-containing) (EC 1.4.3.4), encoded by Halar_3668 or MetaCyc_GJDQ_3003_MONOMER.
- H(+) + H2O + dioxygen + noradrenaline ⇌ H(+) + NH4(+) + 3,4-dihydroxymandelaldehyde + hydrogen peroxide in the intracellular. 4-[(1R)-2-Amino-1-hydroxyethyl]-1,2-benzenediol:oxygen oxidoreductase(deaminating)(flavin-containing) (EC 1.4.3.4), encoded by Halar_3668 or MetaCyc_GJDQ_3003_MONOMER.
- H2O + dopamine + dioxygen ⇌ 3,4-dihydroxyphenylacetaldehyde + NH4(+) + hydrogen peroxide in the intracellular. 4-(2-Aminoethyl)-1,2-benzenediol:oxygen oxidoreductase(deaminating)(flavin-containing) (EC 1.4.3.21, 1.4.3.4, 1.4.3.6, 1.4.9.2), encoded by Halar_3668 or MetaCyc_GJDQ_3003_MONOMER.
- H2O + 3-methoxytyramine + dioxygen ⇌ NH4(+) + hydrogen peroxide + (4-hydroxy-3-methoxyphenyl)acetaldehyde in the intracellular. 3-Methoxytyramine:oxygen oxidoreductase (deaminating) (copper-containing) (EC 1.4.3.4), encoded by Halar_3668.
- H2O + dioxygen + tyramine ⇌ NH4(+) + hydrogen peroxide + (4-hydroxyphenyl)acetaldehyde in the intracellular. Tyramine:oxygen oxidoreductase(deaminating)(flavin-containing) (EC 1.4.3.21, 1.4.3.22, 1.4.3.4, 1.4.3.6, 1.4.9.2), encoded by Halar_3668.
- H(+) + H2O + dioxygen + L-tyrosine zwitterion ⇌ H(+) + NH4(+) + 3-(4-hydroxyphenyl)pyruvate + hydrogen peroxide in the intracellular. L-Tyrosine:oxygen oxidoreductase (deaminating) (EC 1.4.3.2), encoded by Halar_0760 or Halar_0984 or Halar_1572 or Halar_3537.
- 2-oxoglutarate + L-tyrosine zwitterion ⇌ 3-(4-hydroxyphenyl)pyruvate + L-glutamate in the intracellular. L-tyrosine:2-oxoglutarate aminotransferase (EC 2.6.1.1, 2.6.1.5, 2.6.1.57, 2.6.1.9), encoded by Halar_0760 or Halar_0984 or Halar_1572 or Halar_3537.
- pyruvate + L-tyrosine zwitterion ⇌ 3-(4-hydroxyphenyl)pyruvate + L-alanine zwitterion in the intracellular. L-tyrosine:pyruvate aminotransferase (EC 2.6.1.58), encoded by Halar_0760 or Halar_0984 or Halar_1572 or Halar_3537.
- H2O + 4-fumarylacetoacetate(2-) ⇌ H(+) + acetoacetate + fumarate(2-) in the intracellular. 4-fumarylacetoacetate fumarylhydrolase (EC 3.7.1.2), encoded by MetaCyc_GJDQ_304_MONOMER or MetaCyc_GJDQ_374_MONOMER.

Genes: Halar_2493, Halar_2858, MetaCyc_GJDQ_1804_MONOMER, MetaCyc_GJDQ_2175_MONOMER, Halar_3668, MetaCyc_GJDQ_3003_MONOMER, Halar_0760, Halar_0984, Halar_1572, Halar_3537, MetaCyc_GJDQ_304_MONOMER, MetaCyc_GJDQ_374_MONOMER